A KEGG organism pathway
Organism: Pantoea sp. SOD02 (Prokaryotes > Bacteria > Enterobacteria > Pantoea)
The steps and any description are KEGG's general ones. This genome's genes are matched to them by orthology.
Only part of this genome's gene assignments is listed here.

## Reactions
* Enzyme N6-(dihydrolipoyl)lysine => Enzyme N6-(lipoyl)lysine. Enzyme N6-(dihydrolipoyl)lysine + NAD+ <=> Enzyme N6-(lipoyl)lysine + NADH + H+ (R07618, EC 1.8.1.4). Catalysed by dihydrolipoyl dehydrogenase: lpdA (NR302_03810).
* 2-Methylbut-2-enoyl-CoA => (2S,3S)-3-Hydroxy-2-methylbutanoyl-CoA. (2S,3S)-3-Hydroxy-2-methylbutanoyl-CoA <=> 2-Methylbut-2-enoyl-CoA + H2O (R04204, EC 4.2.1.17). Catalysed by 3-hydroxyacyl-CoA dehydrogenase / enoyl-CoA hydratase / 3-hydroxybutyryl-CoA epimerase: fadJ (NR302_13255); 3-hydroxyacyl-CoA dehydrogenase / enoyl-CoA hydratase / 3-hydroxybutyryl-CoA epimerase / enoyl-CoA isomerase: fadB (NR302_01020).
* (2S,3S)-3-Hydroxy-2-methylbutanoyl-CoA <=> 2-Methylacetoacetyl-CoA. (2S,3S)-3-Hydroxy-2-methylbutanoyl-CoA + NAD+ <=> 2-Methylacetoacetyl-CoA + NADH + H+ (R04203, EC 1.1.1.35). Catalysed by 3-hydroxyacyl-CoA dehydrogenase / enoyl-CoA hydratase / 3-hydroxybutyryl-CoA epimerase: fadJ; 3-hydroxyacyl-CoA dehydrogenase / enoyl-CoA hydratase / 3-hydroxybutyryl-CoA epimerase / enoyl-CoA isomerase: fadB.
* 2-Methylacetoacetyl-CoA => Propanoyl-CoA + Acetyl-CoA. Propanoyl-CoA + Acetyl-CoA <=> CoA + 2-Methylacetoacetyl-CoA (R00927, EC 2.3.1.16). Catalysed by acetyl-CoA acyltransferase: fadA (NR302_01015), fadI (NR302_13260).
* Acetyl-CoA <=> Acetoacetyl-CoA. 2 Acetyl-CoA <=> CoA + Acetoacetyl-CoA (R00238, EC 2.3.1.16). Catalysed by acetyl-CoA acyltransferase: fadA, fadI.
* 2-Methylprop-2-enoyl-CoA => (S)-3-Hydroxyisobutyryl-CoA. 2-Methylprop-2-enoyl-CoA + H2O <=> (S)-3-Hydroxyisobutyryl-CoA (R04224, EC 4.2.1.17). Catalysed by 3-hydroxyacyl-CoA dehydrogenase / enoyl-CoA hydratase / 3-hydroxybutyryl-CoA epimerase: fadJ; 3-hydroxyacyl-CoA dehydrogenase / enoyl-CoA hydratase / 3-hydroxybutyryl-CoA epimerase / enoyl-CoA isomerase: fadB.
* 3-Methylcrotonyl-CoA <=> 3-Hydroxyisovaleryl-CoA. 3-Hydroxyisovaleryl-CoA <=> 3-Methylcrotonyl-CoA + H2O (R04137, EC 4.2.1.17). Catalysed by 3-hydroxyacyl-CoA dehydrogenase / enoyl-CoA hydratase / 3-hydroxybutyryl-CoA epimerase: fadJ; 3-hydroxyacyl-CoA dehydrogenase / enoyl-CoA hydratase / 3-hydroxybutyryl-CoA epimerase / enoyl-CoA isomerase: fadB.
* L-3-Aminoisobutanoate <=> (S)-Methylmalonate semialdehyde. L-3-Aminoisobutanoate + 2-Oxoglutarate <=> (S)-Methylmalonate semialdehyde + L-Glutamate (R04188, EC 2.6.1.22). Catalysed by 4-aminobutyrate aminotransferase / (S)-3-amino-2-methylpropionate transaminase / 5-aminovalerate transaminase: gabT (NR302_11890).

The pathway described above: Valine, leucine and isoleucine degradation - Pantoea sp. SOD02
KEGG pathway panz00280
Class: Metabolism > Amino acid metabolism
